One subsystem of bin_027 (David-Lee86/min-com-choc), a genome-scale metabolic model of an organism or community that the file does not name: 3 reactions and 2 genes.

1. L-Glutamate:NADP+ oxidoreductase (deaminating)
   ammonia + 2-oxoglutarate + NADPH + 2 H+ => L-glutamate + NADP+ + H2O  (cytosol)

2. L-Glutamate:ammonia ligase (ADP-forming)
   ammonium + L-glutamate + ATP => H+ + L-glutamine + ADP + phosphate  (cytosol)
   Genes: (bin_027_contig46_29002_30411_+) or (bin_027_contig33_2162_3571_+)

3. L-Glutamine amidohydrolase
   L-glutamine + H2O => L-glutamate + ammonia + H+  (cytosol)

Subsystem: ammonia assimilation cycle III